One subsystem of m_model_modified (jdtibochab/coralme-models), a genome-scale metabolic model of an organism or community that the file does not name: 13 reactions and 19 genes.

1. aspartate kinase, EC 2.7.2.4
   L-Aspartate + ATP <-> 4-Phospho-L-aspartate + ADP  (cytosol)
   Genes: CLJU_c32890 or CLJU_c38320

2. aspartate-semialdehyde dehydrogenase, EC 1.2.1.11
   L-Aspartate 4-semialdehyde + NADP+ + Phosphate <-> 4-Phospho-L-aspartate + H+ + NADPH  (cytosol)
   Genes: CLJU_c34570

3. homoserine dehydrogenase (NADPH), EC 1.1.1.3
   L-Homoserine + NADP+ <-> L-Aspartate 4-semialdehyde + H+ + NADPH  (cytosol)
   Genes: CLJU_c10090 or CLJU_c07150

4. dihydrodipicolinate synthase
   L-Aspartate 4-semialdehyde [cytosol] + Pyruvate [[] -> 2,3-Dihydrodipicolinate [cytosol] + 2 H2O [cytosol] + H+ [cytosol]
   Genes: CLJU_c34560 or CLJU_c04300

5. dihydrodipicolinate reductase (NADPH), EC 1.3.1.26
   2,3-Dihydrodipicolinate + H+ + NADPH -> NADP+ + 2,3,4,5-Tetrahydrodipicolinate  (cytosol)
   Genes: CLJU_c18050 or CLJU_c34550

6. tetrahydrodipicolinate succinylase, EC 2.3.1.117
   H2O + Succinyl-CoA + 2,3,4,5-Tetrahydrodipicolinate -> CoA + N-Succinyl-2-L-amino-6-oxoheptanedioate  (cytosol)
   Genes: CLJU_c34610

7. succinyldiaminopimelate transaminase, EC 2.6.1.17
   2-Oxoglutarate + N-Succinyl-LL-2,6-diaminoheptanedioate <-> L-Glutamate + N-Succinyl-2-L-amino-6-oxoheptanedioate  (cytosol)
   Genes: CLJU_c21510

8. homoserine kinase, EC 2.7.1.39
   ATP + L-Homoserine -> ADP + H+ + O-Phospho-L-homoserine  (cytosol)
   Genes: CLJU_c07160

9. threonine synthase, EC 4.2.3.1
   H2O + O-Phospho-L-homoserine -> Phosphate + L-Threonine  (cytosol)
   Genes: CLJU_c33180 or CLJU_c40360

10. succinyl-diaminopimelate desuccinylase, EC 3.5.1.18
   H2O + N-Succinyl-LL-2,6-diaminoheptanedioate -> LL-2,6-Diaminoheptanedioate + Succinate  (cytosol)
   Genes: CLJU_c17390

11. diaminopimelate epimerase, EC 5.1.1.7
   LL-2,6-Diaminoheptanedioate <-> meso-2,6-Diaminoheptanedioate  (cytosol)
   Genes: CLJU_c10760

12. diaminopimelate decarboxylase, EC 4.1.1.20
   meso-2,6-Diaminoheptanedioate + H+ -> CO2 + L-Lysine  (cytosol)
   Genes: CLJU_c38310

13. lysine decarboxylase, EC 4.1.1.18
   H+ + L-Lysine -> 1,5-Diaminopentane + CO2  (cytosol)
   Genes: CLJU_c34220 or CLJU_c01380

Genes: CLJU_c34570, CLJU_c32890, CLJU_c38320, CLJU_c38310, CLJU_c10760, CLJU_c18050, CLJU_c34550, CLJU_c34560, CLJU_c04300, CLJU_c10090, CLJU_c07150, CLJU_c07160, CLJU_c34220, CLJU_c01380, CLJU_c17390, CLJU_c21510, CLJU_c34610, CLJU_c33180, CLJU_c40360

Subsystem: Threonine and Lysine Metabolism